EMBL GEMs Acinetobacter radioresistens DSM 6976 NBRC 102413 CIP 103788: Nucleotide Salvage Pathway
Organism: Acinetobacter radioresistens DSM 6976 NBRC 102413 CIP 103788
88 reactions and 59 genes.
The model file names no subsystems; reactions are grouped by the subsystem or pathway that their identifiers have in BiGG, VMH, KEGG or MetaCyc, so a group may be only a fragment of its pathway.

- Adenine + H+ + H2O → Hypoxanthine + Ammonium in the cytosol. Adenine deaminase (EC 3.5.4.2), encoded by WP_005026618.1.
- Hypoxanthine + 5-Phospho-alpha-D-ribose 1-diphosphate → IMP + Diphosphate in the cytosol. Hypoxanthine phosphoribosyltransferase (Hypoxanthine) (EC 2.4.2.8), encoded by hpt.
- H2O + IMP → Inosine + Phosphate in the cytosol. 5'-nucleotidase (IMP) (EC 3.1.3.5), encoded by surE.
- ATP + Inosine → ADP + H+ + IMP in the cytosol. Insosine kinase (EC 2.7.1.73), encoded by WP_005025651.1.
- Deoxyinosine + Phosphate ⇌ 2-Deoxy-D-ribose 1-phosphate + Hypoxanthine in the cytosol. Purine-nucleoside phosphorylase (Deoxyinosine) (EC 2.4.2.4), no gene assigned.
- Deoxyuridine + Phosphate ⇌ 2-Deoxy-D-ribose 1-phosphate + Uracil in the cytosol. Deoxyuridine phosphorylase (EC 2.4.2.4), no gene assigned.
- Phosphate + Uridine ⇌ Alpha-D-Ribose 1-phosphate + Uracil in the cytosol. Pyrimidine-nucleoside phosphorylase (uracil) (EC 2.4.2.3), no gene assigned.
- H+ + Nicotinamide adenine dinucleotide - reduced + O2 + Uracil → Nicotinamide adenine dinucleotide + Ureidoacrylate peracid in the cytosol. Pyrimidine oxygenase, encoded by WP_005026221.1 and WP_005026225.1.
- H2O + Ureidoacrylate peracid → Carbamate + H+ + Peroxyaminoacrylate in the cytosol. Peroxyureidoacrylate hydrolase (EC 3.5.1.110), encoded by WP_005026223.1.
- Carbamate + 2 H+ → CO2 + Ammonium in the cytosol. Carbamate deaminase (EC 4.2.1.104), spontaneous (no gene).
- Nicotinamide adenine dinucleotide - reduced + Peroxyaminoacrylate → 3-Aminoacrylate + H2O + Nicotinamide adenine dinucleotide in the cytosol. Peroxyaminoacrylate reductase, encoded by rutC.
- 3-Aminoacrylate + H+ + H2O → Malonate semialdehyde + Ammonium in the cytosol. 3-aminoacrylate hydrolase (EC 3.5.1.-), encoded by WP_005026229.1.
- H+ + Malonate semialdehyde + Nicotinamide adenine dinucleotide phosphate - reduced → 3-Hydroxypropanoate + Nicotinamide adenine dinucleotide phosphate in the cytosol. Malonic semialdehyde reductase (EC 1.1.1.298), encoded by DOM24_RS07665.
- 5-Phospho-alpha-D-ribose 1-diphosphate + Uracil → Diphosphate + UMP in the cytosol. Uracil phosphoribosyltransferase (EC 2.4.2.9), encoded by upp.
- H2O + UMP → Phosphate + Uridine in the cytosol. 5'-nucleotidase (UMP) (EC 3.1.3.5), encoded by surE or WP_005015915.1.
- ATP + UMP ⇌ ADP + UDP in the cytosol. UMP kinase (EC 2.7.4.4), encoded by pyrH or WP_005025592.1.
- AMP + ATP ⇌ 2 ADP in the cytosol. Adenylate kinase (EC 2.7.4.3), encoded by adk.
- AMP + GTP ⇌ ADP + GDP in the cytosol. Adentylate kinase (GTP) (EC 2.7.4.4), encoded by adk.
- ATP → CAMP + Diphosphate in the cytosol. Adenylate cyclase (EC 4.6.1.1), encoded by DOM24_RS05800.
- CAMP + H2O → AMP + H+ in the cytosol. 3',5'-cyclic-nucleotide phosphodiesterase (EC 3.1.4.53), encoded by WP_005022985.1.
- ADPribose + H2O → AMP + 2 H+ + Alpha-D-Ribose 5-phosphate in the cytosol. ADPribose diphosphatase (EC 3.6.1.13), encoded by WP_005022987.1 or DOM24_RS12025.
- Adenine + 5-Phospho-alpha-D-ribose 1-diphosphate → AMP + Diphosphate in the cytosol. Adenine phosphoribosyltransferase (EC 2.4.2.8), encoded by WP_005027299.1.
- 2 ATP + H+ → P1,P4-Bis(5'-adenosyl) tetraphosphate + Diphosphate in the cytosol. Ap4A synthetase (EC 2.7.7), encoded by WP_005027123.1.
- P1,P4-Bis(5'-adenosyl) tetraphosphate + H2O → 2 ADP + 2 H+ in the cytosol. Ap4A hydrolase (EC 3.6.1.41), encoded by WP_005023934.1 or WP_005024805.1.
- ATP + H+ + H2O → ITP + Ammonium in the cytosol. ATP amine hydrolysis (spontaneous) (EC 3.5.4.18), spontaneous (no gene).
- AMP + ITP ⇌ ADP + IDP in the cytosol. Adentylate kinase (ITP), encoded by adk.
- H2O + ITP → H+ + IDP + Phosphate in the cytosol. Nucleoside-triphosphatase (ITP) (EC 3.6.1.5), encoded by WP_005021343.1.
- H2O + ITP → H+ + IMP + Diphosphate in the cytosol. Nucleoside triphosphate pyrophosphorylase (itp) (EC 3.6.1.8), encoded by rdgB or WP_005023491.1.
- Cytosine + H+ + H2O → Ammonium + Uracil in the cytosol. Cytosine deaminase (EC 3.5.4.1), encoded by WP_005025588.1.
- ATP + CMP ⇌ ADP + CDP in the cytosol. Cytidylate kinase (CMP) (EC 2.7.4.25), encoded by WP_005025592.1.
- ATP + CDP ⇌ ADP + CTP in the cytosol. Nucleoside-diphosphate kinase (ATP:CDP) (EC 2.7.4.6), encoded by ndk or adk.
- CTP + H2O → CDP + H+ + Phosphate in the cytosol. Nucleoside-triphosphatase (CTP) (EC 3.6.1.5), encoded by WP_005021343.1.
- CDP + Reduced thioredoxin → DCDP + H2O + Oxidized thioredoxin in the cytosol. Ribonucleoside-diphosphate reductase (CDP) (EC 1.17.4.1), encoded by trxA or WP_005021316.1 or (WP_005027685.1 and DOM24_RS11880).
- ATP + DCMP ⇌ ADP + DCDP in the cytosol. Cytidylate kinase (dCMP) (EC 2.7.4.25), encoded by WP_005025592.1.
- ATP + DCDP ⇌ ADP + DCTP in the cytosol. Nucleoside-diphosphate kinase (ATP:dCDP) (EC 2.7.4.6), encoded by ndk or adk.
- DCTP + H+ + H2O → DUTP + Ammonium in the cytosol. DCTP deaminase (EC 3.5.4.13), encoded by WP_005018739.1.
- DUTP + H2O → DUMP + H+ + Diphosphate in the cytosol. DUTP diphosphatase (EC 3.6.1.23), encoded by WP_005023491.1 or WP_005027489.1.
- DUMP + H2O → Deoxyuridine + Phosphate in the cytosol. 5'-nucleotidase (dUMP) (EC 3.1.3.89), encoded by surE or WP_005015915.1.
- ATP + Deoxyuridine → ADP + DUMP + H+ in the cytosol. Deoxyuridine kinase (ATP:Deoxyuridine) (EC 2.7.1.21), no gene assigned.
- DUMP + 5,10-Methylenetetrahydrofolate → 7,8-Dihydrofolate + DTMP in the cytosol. Thymidylate synthase (EC 2.1.1.45), encoded by WP_005023318.1 or WP_005027163.1.
- ATP + DTMP ⇌ ADP + DTDP in the cytosol. DTMP kinase (EC 2.7.4.9), encoded by WP_005027015.1.
- ATP + DTDP ⇌ ADP + DTTP in the cytosol. Nucleoside-diphosphate kinase (ATP:dTDP) (EC 2.7.4.6), encoded by ndk or adk.
- DTTP + H2O → DTMP + H+ + Diphosphate in the cytosol. Nucleoside triphosphate pyrophosphorylase (dttp) (EC 3.6.1.19), encoded by WP_005023491.1.
- DTMP + H2O → Phosphate + Thymidine in the cytosol. 5'-nucleotidase (dTMP) (EC 3.1.3.89), encoded by surE or WP_005015915.1.
- ATP + DUMP ⇌ ADP + DUDP in the cytosol. Uridylate kinase (dUMP) (EC 2.7.4.9), encoded by pyrH or WP_005027015.1.
- ATP + DUDP ⇌ ADP + DUTP in the cytosol. Nucleoside-diphosphate kinase (ATP:dUDP) (EC 2.7.4.6), encoded by ndk or adk.
- DCTP + H2O → DCMP + H+ + Diphosphate in the cytosol. Nucleoside triphosphate pyrophosphorylase (dctp) (EC 3.6.1.65), encoded by WP_005023491.1.
- DCMP + H2O → Deoxycytidine + Phosphate in the cytosol. 5'-nucleotidase (dCMP) (EC 3.1.3.89), encoded by surE.
- CTP + H2O → CMP + H+ + Diphosphate in the cytosol. Nucleoside triphosphate pyrophosphorylase (ctp) (EC 3.6.1.8), encoded by WP_005023491.1.
- 2 GTP → 2 Diphosphate + Cyclic diguanosine monophosphate in the cytosol. Diguanylate cyclase, encoded by ompR or WP_005023443.1 or WP_005024038.1 or WP_005024040.1 or WP_005024113.1 or WP_005026505.1 or WP_005026623.1 or WP_005026732.1 or WP_005026979.1 or WP_005027173.1 or WP_010700189.1 or WP_017401124.1.
- GTP + H+ + H2O → Ammonium + XTP in the cytosol. GTP amine hydrolysis (spontaneous), spontaneous (no gene).
- H2O + XTP → H+ + Diphosphate + Xanthosine 5'-phosphate in the cytosol. Nucleoside triphosphate pyrophosphorylase (xtp) (EC 3.6.1.66), encoded by rdgB.
- H2O + Xanthosine 5'-phosphate → Phosphate + Xanthosine in the cytosol. 5'-nucleotidase (XMP) (EC 3.1.3.5), encoded by surE.
- GTP → 3',5'-Cyclic GMP + Diphosphate in the cytosol. Guanylate cyclase (EC 4.6.1.2), encoded by DOM24_RS05800.
- 3',5'-Cyclic GMP + H2O → GMP + H+ in the cytosol. 3',5'-cyclic-nucleotide phosphodiesterase (EC 3.1.4.35), encoded by WP_005022985.1.
- ATP + GMP ⇌ ADP + GDP in the cytosol. Guanylate kinase (GMP:ATP) (EC 2.7.4.8), encoded by WP_005024279.1.
- GMP + H2O → Guanosine + Phosphate in the cytosol. 5'-nucleotidase (GMP) (EC 3.1.3.5), encoded by surE.
- ATP + Guanosine → ADP + GMP + H+ in the cytosol. Guanosine kinase (EC 2.7.1.73), encoded by WP_005025651.1.
- Guanine + H+ + H2O → Ammonium + Xanthine in the cytosol. Guanine deaminase (EC 3.5.4.3), encoded by WP_005023845.1.
- H2O + Nicotinamide adenine dinucleotide + Xanthine → H+ + Nicotinamide adenine dinucleotide - reduced + Urate in the cytosol. Xanthine dehydrogenase (EC 1.17.1.4), encoded by WP_005027334.1.
- 5-Phospho-alpha-D-ribose 1-diphosphate + Xanthine → Diphosphate + Xanthosine 5'-phosphate in the cytosol. Xanthine phosphoribosyltransferase (EC 2.4.2.8), encoded by WP_005024477.1.
- Guanine + 5-Phospho-alpha-D-ribose 1-diphosphate → GMP + Diphosphate in the cytosol. Guanine phosphoribosyltransferase (EC 2.4.2.8), encoded by hpt or WP_005027299.1.
- H2O + 5-Phosphoguanylyl(3->5)guanosine → 2 GMP + H+ in the cytosol. Linear diguanylate phosphodiesterase, no gene assigned.
- ATP + GDP ⇌ ADP + GTP in the cytosol. Nucleoside-diphosphate kinase (ATP:GDP) (EC 2.7.4.6), encoded by ndk or adk.
- ATP + UDP ⇌ ADP + UTP in the cytosol. Nucleoside-diphosphate kinase (ATP:UDP) (EC 2.7.4.6), encoded by ndk or adk.
- H2O + UTP → H+ + Diphosphate + UMP in the cytosol. Nucleoside triphosphate pyrophosphorylase (utp) (EC 3.6.1.8), encoded by WP_005023491.1.
- ATP + H+ + Nicotinate D-ribonucleotide ⇌ Deamino-NAD+ + Diphosphate in the cytosol. Nicotinate-nucleotide adenylyltransferase (EC 2.7.7.18), encoded by DOM24_RS09440.
- DIMP + H2O → Deoxyinosine + Phosphate in the cytosol. 5'-nucleotidase (dIMP), encoded by surE.
- CMP + H2O → Cytidine + Phosphate in the cytosol. 5'-nucleotidase (CMP) (EC 3.1.3.91), encoded by surE.
- AMP + H2O → Adenosine + Phosphate in the cytosol. 5'-nucleotidase (AMP) (EC 3.1.3.5), encoded by surE.
- Adenosine + H+ + H2O → Inosine + Ammonium in the cytosol. Adenosine deaminase (EC 3.5.4.4), encoded by WP_005025370.1.
- Adenosine + ATP → ADP + AMP + H+ in the cytosol. Adenosine kinase (EC 2.7.1.74), encoded by adk or WP_005025651.1.
- GTP + H2O → GDP + H+ + Phosphate in the cytosol. Nucleoside-triphosphatase (GTP) (EC 3.6.5.6), encoded by WP_005021343.1.
- GTP + H2O → GMP + H+ + Diphosphate in the cytosol. Nucleoside triphosphate pyrophosphorylase (gtp) (EC 3.6.1.8), encoded by WP_005023491.1 or WP_005024410.1 or DOM24_RS08915.
- ATP + H2O → AMP + H+ + Diphosphate in the cytosol. Nucleoside triphosphate pyrophosphorylase (atp) (EC 3.6.1.8), encoded by WP_005023491.1.
- ADP + Reduced thioredoxin → DADP + H2O + Oxidized thioredoxin in the cytosol. Ribonucleoside-diphosphate reductase (ADP) (EC 1.17.4.1), encoded by trxA or WP_005021316.1 or (WP_005027685.1 and DOM24_RS11880).
- ATP + DAMP ⇌ ADP + DADP in the cytosol. Deoxyadenylate kinase (EC 2.7.4.3), encoded by adk or DOM24_RS04180.
- ATP + DADP ⇌ ADP + DATP in the cytosol. Nucleoside-diphosphate kinase (ATP:dADP) (EC 2.7.4.6), encoded by ndk or adk.
- DATP + H2O → DAMP + H+ + Diphosphate in the cytosol. Nucleoside triphosphate pyrophosphorylase (datp) (EC 3.6.1.19), encoded by WP_005023491.1.
- DAMP + H2O → Deoxyadenosine + Phosphate in the cytosol. 5'-nucleotidase (dAMP) (EC 3.1.3.89), encoded by surE.
- Deoxyadenosine + H+ + H2O → Deoxyinosine + Ammonium in the cytosol. Deoxyadenosine deaminase (EC 3.5.4.4), encoded by WP_005025370.1.
- GDP + Reduced thioredoxin → DGDP + H2O + Oxidized thioredoxin in the cytosol. Ribonucleoside-diphosphate reductase (GDP) (EC 1.17.4.1), encoded by trxA or WP_005021316.1 or (WP_005027685.1 and DOM24_RS11880).
- ATP + DGMP ⇌ ADP + DGDP in the cytosol. Deoxyguanylate kinase (dGMP:ATP) (EC 2.7.4.8), encoded by WP_005024279.1.
- ATP + DGDP ⇌ ADP + DGTP in the cytosol. Nucleoside-diphosphate kinase (ATP:dGDP) (EC 2.7.4.6), encoded by ndk or adk.
- DGTP + H2O → DGMP + H+ + Diphosphate in the cytosol. Nucleoside triphosphate pyrophosphorylase (dgtp) (EC 3.6.1.19), encoded by WP_005023491.1 or WP_005024410.1 or DOM24_RS08915.
- DGMP + H2O → Deoxyguanosine + Phosphate in the cytosol. 5'-nucleotidase (dGMP) (EC 3.1.3.89), encoded by surE.
- DGTP + H2O → Deoxyguanosine + Inorganic triphosphate in the cytosol. Nucleoside triphosphate tripolyhydrolase (EC 3.1.5.1), encoded by DOM24_RS09470.
- Reduced thioredoxin + UDP → DUDP + H2O + Oxidized thioredoxin in the cytosol. Ribonucleoside-diphosphate reductase (UDP) (EC 1.17.4.1), encoded by trxA or WP_005021316.1 or (WP_005027685.1 and DOM24_RS11880).